Enterobacter-Hormaechei (paromita98/RECONSTRUCTION-OF-GENOME-SCALE-METABOLIC-MODEL): lipid IVA biosynthesis (2,3-diamino-2,3-dideoxy-D-glucopyranose-containing)
Organism: Enterobacter hormaechei
5 reactions and 5 genes.

1. UDP-3-O-[(3R)-3-hydroxymyristoyl]-N-acetylglucosamine amidohydrolase, EC 3.5.1.108
   H2O + UDP-3-O-(beta-hydroxymyristoyl)-N-acetylglucosamine <=> Acetate + UDP-3-O-(beta-hydroxymyristoyl)-D-glucosamine  (cytosol)
   Genes: NZ_CP035385_1_732391_733302
   KEGG R04587; MetaNetX MNXR105110

2. (3R)-3-hydroxymyristoyl-[acyl-carrier protein]:UDP-3-O-[(3R)-3-hydroxymyristoyl]-alpha-D-glucosamine N-acetyltransferase, EC 2.3.1.191
   UDP-3-O-(beta-hydroxymyristoyl)-D-glucosamine + HMA => H+ + UDP-2,3-bis(3-hydroxytetradecanoyl)glucosamine + ACP  (cytosol)
   Genes: NZ_CP035385_1_826982_827986
   KEGG R04550; MetaNetX MNXR105007

3. UDP-2,3-bis[(3R)-3-hydroxymyristoyl]-alpha-D-glucosamine 2,3-bis[(3R)-3-hydroxymyristoyl]-beta-D-glucosaminyl 1-phosphate phosphohydrolase, EC 3.6.1.54
   H2O + UDP-2,3-bis(3-hydroxytetradecanoyl)glucosamine => 2 H+ + UMP + Lipid X  (cytosol)
   Genes: NZ_CP035385_1_1114849_1114130
   KEGG R04549; MetaNetX MNXR105170

4. UDP-2,3-bis(3-hydroxytetradecanoyl)glucosamine:2,3-bis-(3-hydroxytetradecanoyl)-alpha-D-glucosaminyl-1-phosphate 2,3-bis(3-hydroxytetradecanoyl)-glucosaminyltransferase, EC 2.4.1.182
   UDP-2,3-bis(3-hydroxytetradecanoyl)glucosamine + Lipid X <=> UDP + Lipid A disaccharide  (cytosol)
   Genes: NZ_CP035385_1_829350_830447
   KEGG R04606; MetaNetX MNXR101119

5. ATP:2,3,2',3'-tetrakis(3-hydroxytetradecanoyl)-D-glucosaminyl-beta-D-1,6-glucosaminyl-alpha-phosphate 4-O'-phosphotransferase, EC 2.7.1.130
   ATP + Lipid A disaccharide => H+ + ADP + Lipid IV(A)  (cytosol)
   Genes: NZ_CP035385_1_1564638_1565537
   KEGG R04657; MetaNetX MNXR104762